Cysteine and methionine metabolism in Geotalea uraniireducens Rf4
Subsystem of KBase model GCF_000016745.1, a genome-scale metabolic model of Geotalea uraniireducens Rf4. It holds 17 reactions and 18 genes.
The model file names no subsystems; reactions are grouped by the subsystem or pathway that their identifiers have in BiGG, VMH, KEGG or MetaCyc, so a group may be only a fragment of its pathway.

1. acetyl-CoA:L-serine O-acetyltransferase (rxn00423_c0), EC 2.3.1.30
   Acetyl-CoA + L-Serine => CoA + O-Acetyl-L-serine  (cytosol)
   Genes: GURA_RS07610

2. O3-acetyl-L-serine:hydrogen-sulfide 2-amino-2-carboxyethyltransferase (rxn00649_c0), EC 2.5.1.47, 2.5.1.65
   H2S + O-Acetyl-L-serine => Acetate + L-Cysteine  (cytosol)
   Genes: GURA_RS19880 and GURA_RS04180 and GURA_RS19645

3. O-Acetyl-L-homoserine succinate-lyase (adding cysteine) (rxn02302_c0), EC 2.5.1.48
   L-Cysteine + O-Acetyl-L-homoserine <=> Acetate + H+ + Cystathionine  (cytosol)
   Genes: GURA_RS19640

4. L-Cysteine hydrogen-sulfide-lyase (deaminating; pyruvate-forming) (rxn00566_c0), EC 4.1.99.1, 4.4.1.1, 4.4.1.28
   H2O + L-Cysteine => NH3 + Pyruvate + H+ + H2S  (cytosol)
   Genes: GURA_RS19635

5. O4-succinyl-L-homoserine:hydrogen sulfide S-(3-amino-3-carboxypropyl)transferase (rxn05957_c0), EC 2.5.1.-, 2.5.1.48
   H2S + O-Succinyl-L-homoserine => Succinate + Homocysteine  (cytosol)
   Genes: GURA_RS20075 and GURA_RS16550

6. 5-Methyltetrahydrofolate:L-homocysteine S-methyltransferase (rxn00693_c0), EC 2.1.1.13
   Homocysteine + 5-Methyltetrahydrofolate <=> L-Methionine + Tetrahydrofolate  (cytosol)
   Genes: GURA_RS02505

7. ATP:L-methionine S-adenosyltransferase (rxn00126_c0), EC 2.5.1.6
   H2O + ATP + L-Methionine => Phosphate + PPi + S-Adenosyl-L-methionine + H+  (cytosol)
   Genes: GURA_RS07360 or GURA_RS06775

8. L-methionine:oxidized-thioredoxin S-oxidoreductase (rxn06077_c0), EC 1.8.4.13, 1.8.4.14
   H2O + L-Methionine + trdox <=> L-Methionine S-oxide + trdrd  (cytosol)
   Genes: GURA_RS08880 and GURA_RS05285

9. O-acetyl-L-homoserine acetate-lyase (L-homocysteine forming) (rxn06078_c0)
   H2S2O3 + O-Acetyl-L-homoserine + trdrd => Acetate + H+ + Sulfite + Homocysteine + trdox  (cytosol)
   Genes: GURA_RS20075 and GURA_RS16550

10. S-Adenosyl-L-homocysteine hydrolase (rxn00141_c0), EC 3.3.1.1
   H2O + S-Adenosyl-homocysteine <=> Homocysteine + Adenosine  (cytosol)
   Genes: GURA_RS15305

11. O-acetyl-L-homoserine:hydrogen sulfide S-(3-amino-3-carboxypropyl)transferase (rxn00952_c0), EC 2.5.1.49, 4.2.99.10
   H2S + O-Acetyl-L-homoserine => Acetate + Homocysteine  (cytosol)
   Genes: GURA_RS20075 and GURA_RS16550

12. Methylthioadenosine methylthioribohydrolase (rxn01021_c0), EC 3.2.2.16, 3.2.2.9
   H2O + 5-Methylthioadenosine <=> Adenine + 5-Methylthio-D-ribose  (cytosol)
   Genes: GURA_RS15085

13. S-methyl-5'-thioadenosine:phosphate S-methyl-5-thio-alpha-D-ribosyl-transferase (rxn01022_c0), EC 2.4.2.28
   Phosphate + 5-Methylthioadenosine <=> Adenine + methylthioribose-1-phosphate  (cytosol)
   Genes: GURA_RS08055

14. S-Adenosyl-L-homocysteine homocysteinylribohydrolase (rxn00143_c0), EC 3.2.2.9
   H2O + S-Adenosyl-homocysteine <=> Adenine + S-Ribosylhomocysteine  (cytosol)
   Genes: GURA_RS15085

15. 5-Methylthio-5-deoxy-D-ribose-1-phosphate ketol-isomerase (rxn03057_c0), EC 5.3.1.23
   methylthioribose-1-phosphate <=> methylthioribulose-1-phosphate  (cytosol)
   Genes: GURA_RS21980

16. O-Succinyl-L-homoserine succinate-lyase (deaminating; 2-oxobutanoate-forming) (rxn00740_c0), EC 2.5.1.48, 4.3.1.-
   H2O + O-Succinyl-L-homoserine => NH3 + Succinate + H+ + 2-Oxobutyrate  (cytosol)
   Genes: GURA_RS19640

17. Acetyl-CoA:L-homoserine O-acetyltransferase (rxn01303_c0), EC 2.3.1.31
   Acetyl-CoA + L-Homoserine => CoA + O-Acetyl-L-homoserine  (cytosol)
   Genes: GURA_RS02975

Genes: GURA_RS07610, GURA_RS15085, GURA_RS19880, GURA_RS04180, GURA_RS19645, GURA_RS21980, GURA_RS08055, GURA_RS20075, GURA_RS16550, GURA_RS19635, GURA_RS07360, GURA_RS06775, GURA_RS19640, GURA_RS08880, GURA_RS05285, GURA_RS02975, GURA_RS02505, GURA_RS15305